Glutathione metabolism in Homo sapiens
Subsystem of MCF7_ecModel_deletions_AcCoA (SysBioChalmers/EnzymeConstrained_humanModels), a genome-scale metabolic model of Homo sapiens. It holds 18 reactions and 23 genes.

1. (No1)
   GSSG [cytosol] + H+ [cytosol] + NADH [cytosol] + 1.32275e-06 prot_P00390 [extracellular] -> 2 GSH [cytosol] + NAD+ [cytosol]
   Genes: GSR

2. (arm)
   2 GSH + H2O2 -> pmet_HMR_4116  (cytosol)
   Genes: PRDX1 or PRDX6 or PRDX5 or GPX8 or PRDX3 or GPX4 or PRDX2 or GPX2 or GPX3

3. (arm)
   GSH + H2O -> pmet_HMR_4175  (cytosol)
   Genes: GGT5 or GGT1 or GGT7

4. (arm)
   alanine + GSH -> pmet_HMR_8769  (cytosol)
   Genes: GGT5 or GGT1 or GGT7

5. (No1)
   GSSG [mitochondria] + H+ [mitochondria] + NADH [mitochondria] + 1.32275e-06 prot_P00390 [extracellular] -> 2 GSH [mitochondria] + NAD+ [mitochondria]
   Genes: GSR

6. (arm)
   2 GSH + H2O2 -> pmet_HMR_4121  (mitochondria)
   Genes: PRDX1 or PRDX6 or PRDX5 or GPX8 or PRDX3 or GPX4 or PRDX2 or GPX2 or GPX3

7. (No1)
   5-oxoproline [cytosol] + ATP [cytosol] + 2 H2O [cytosol] + 0.00237417 prot_O14841 [extracellular] -> ADP [cytosol] + glutamate [cytosol] + Pi [cytosol]
   Genes: OPLAH

8. (arm)
   ATP + cysteine + glutamate -> pmet_HMR_4324  (cytosol)
   Genes: GCLC or GCLM

9. (arm)
   2 GSH + H2O2 -> pmet_HMR_4120  (extracellular)
   Genes: PRDX1 or PRDX6 or PRDX5 or GPX8 or PRDX3 or GPX4 or PRDX2 or GPX2 or GPX3

10. (arm)
   GSH + H2O -> pmet_HMR_4176  (extracellular)
   Genes: GGT5 or GGT1 or GGT7

11. (No1)
   ATP [cytosol] + gamma-glutamyl-cysteine [cytosol] + glycine [cytosol] + 1.77154e-05 prot_P48637 [extracellular] -> ADP [cytosol] + GSH [cytosol] + Pi [cytosol]
   Genes: GSS

12. (arm)
   cys-gly + H2O -> pmet_HMR_4328  (cytosol)
   Genes: LAP3 or NPEPPS

13. (arm)
   cys-gly + H2O -> pmet_HMR_4329  (extracellular)
   Genes: LAP3 or NPEPPS

14. (arm)
   gamma-glutamyl-cysteine -> pmet_HMR_4708  (cytosol)
   Genes: GGCT or GGACT

15. (arm)
   (5-L-glutamyl)-L-amino acid -> pmet_HMR_8770  (extracellular)
   Genes: GGCT or GGACT

16. (No1)
   formylglutathione [cytosol] + H+ [cytosol] + NADH [cytosol] + 5.44662e-07 prot_P11766 [extracellular] -> hydroxymethylglutathione [cytosol] + NAD+ [cytosol]
   Genes: ADH5

17. (reversible) (No1)
   hydroxymethylglutathione [cytosol] + NAD+ [cytosol] + 1.52877e-07 prot_P11766 [extracellular] -> formylglutathione [cytosol] + H+ [cytosol] + NADH [cytosol]
   Genes: ADH5

18. (No1)
   formylglutathione [cytosol] + H2O [cytosol] + 4.93739e-08 prot_P10768 [extracellular] -> formate [cytosol] + GSH [cytosol]
   Genes: ESD

Genes: GSR, OPLAH, ADH5, ESD, PRDX1, PRDX6, PRDX5, GPX8, PRDX3, GPX4, PRDX2, GPX2, GPX3, GGT5, GGT1, GGT7, GCLC, GCLM, GSS, LAP3, NPEPPS, GGCT, GGACT